# Fructose and mannose metabolism - Chryseobacterium sp. D764
KEGG pathway chrd00051
Organism: Chryseobacterium sp. D764 (Prokaryotes > Bacteria > Bacteroidota > Chryseobacterium)
Projected from a reference pathway through KEGG orthologs, so not all of it need apply to this organism.
Only part of this genome's gene assignments is listed here.
Class: Metabolism > Carbohydrate metabolism

Reactions:
- D-Mannose 6-phosphate <=> D-Mannose 1-phosphate (R01818, EC 5.4.2.8). Catalysed by phosphomannomutase: glmM (KYG33_14455).
- D-Fructose 6-phosphate => D-Fructose 1,6-bisphosphate. ATP + D-Fructose 6-phosphate <=> ADP + D-Fructose 1,6-bisphosphate (R00756, EC 2.7.1.11). Catalysed by 6-phosphofructokinase 1: pfkA (KYG33_11245).
- D-Fructose 1,6-bisphosphate => D-Fructose 6-phosphate. D-Fructose 1,6-bisphosphate + H2O <=> D-Fructose 6-phosphate + Orthophosphate (R00762, EC 3.1.3.11). Catalysed by fructose-1,6-bisphosphatase I: fbp (KYG33_08870).
- D-Fructose 1,6-bisphosphate <=> D-Glyceraldehyde 3-phosphate. D-Fructose 1,6-bisphosphate <=> Glycerone phosphate + D-Glyceraldehyde 3-phosphate (R01068, EC 4.1.2.13). Catalysed by fructose-bisphosphate aldolase, class II: fbaA (KYG33_15020).
- D-Glyceraldehyde 3-phosphate <=> Glycerone phosphate (R01015, EC 5.3.1.1). Catalysed by triosephosphate isomerase (TIM): tpiA (KYG33_21300).
- D-Fructose 1-phosphate <=> Glycerone phosphate + D-Glyceraldehyde (R02568, EC 4.1.2.13). Catalysed by fructose-bisphosphate aldolase, class II: fbaA.
- alpha-D-Glucose <=> D-Fructose (R00878, EC 5.3.1.5). Catalysed by xylose isomerase: xylA (KYG33_01380).
- D-Allose 6-phosphate <=> D-Allulose 6-phosphate (R09030, EC 5.3.1.6). Catalysed by ribose 5-phosphate isomerase B: rpiB (KYG33_14660).
- D-Mannitol 1-phosphate <=> Mannitol. D-Mannitol 1-phosphate + H2O <=> Mannitol + Orthophosphate (R02167, EC 3.1.3.22). Catalysed by mannitol-1-/sugar-/sorbitol-6-/2-deoxyglucose-6-phosphatase: hxpB (KYG33_01040).
